SRR9205933.asm1 (Gibbons-Lab/2021_microbiome_course_data): Iron uptake and metabolism
Organism: an organism or community that the file does not name
8 reactions and 4 genes.
The model file names no subsystems; reactions are grouped by the subsystem or pathway that their identifiers have in BiGG, VMH, KEGG or MetaCyc, so a group may be only a fragment of its pathway.

reaction | equation | compartment | EC | gene rule | PMID
Carboxymycobactin secretion  to periplasm | Carboxymycobactin T (R=8 carbon, final carbon is carboxyl group) [cytosol] + H+ [periplasm] => Carboxymycobactin T (R=8 carbon, final carbon is carboxyl group) [periplasm] + H+ [cytosol] | several | - | - | -
Carboxymycobactin secretion  to extracellular | Carboxymycobactin T (R=8 carbon, final carbon is carboxyl group) [periplasm] + H+ [periplasm] => Carboxymycobactin T (R=8 carbon, final carbon is carboxyl group) [extracellular space] + H+ [cytosol] | several | - | - | -
Iron transport from ferric dicitrate via ABC system  periplasm | ATP [cytosol] + Fe(III)dicitrate [periplasm] + H2O [cytosol] => ADP [cytosol] + Fe(III)dicitrate [cytosol] + H+ [cytosol] + Phosphate [cytosol] | several | - | k141_13_273 and k141_31_35 | -
Ferric dicitrate chelation | 2 Citrate + Iron (Fe3+) <=> Fe(III)dicitrate | cytosol | - | none (spontaneous) | -
Ferrypioverdine  Pputida specific  Ton dependent transport | Ferrypyoverdine P putida KT2440 specific [extracellular space] + H+ [periplasm] => Ferrypyoverdine P putida KT2440 specific [periplasm] + H+ [cytosol] | several | - | - | -
Ferrypyoverdine  dissociation reduction  Pputida specific | 2 Ferrypyoverdine P putida KT2440 specific + Reduced pyrroloquinoline-quinone <=> 2 Fe2+ + 2 H+ + Pyrroloquinoline-quinone + 2 Pyoverdine P putida specific | periplasm | - | - | -
Pyoverdine export system | ATP [cytosol] + H2O [cytosol] + Pyoverdine P putida specific [periplasm] => ADP [cytosol] + H+ [cytosol] + Phosphate [cytosol] + Pyoverdine P putida specific [extracellular space] | several | - | k141_70_23 and k141_8_28 | -
Ferripyoverdine complex formation  P putida KT2440 specific | Iron (Fe3+) + Pyoverdine P putida specific <=> Ferrypyoverdine P putida KT2440 specific | extracellular space | - | none (spontaneous) | -